One subsystem of Model Exported from COBRA Toolbox (emilpaulitz/PCM), a genome-scale metabolic model of an organism or community that the file does not name: 8 reactions and 1 gene.

reaction | equation | compartment | EC | gene rule | PMID
2-isopentenyl-diphosphate:AMP delta2-isopentenyltransferase | Adenosine 5-monophosphate + 2 H+, proton + Dimethylallyl_diphosphate → Diphosphate, Pyrophosphate + N6-Prenyladenosine 5'-phosphate | chloroplast | 2.5.1.27 | - | -
isopentenyladenosine-5'-monophosphate,NADPH---hemoprotein reductase:oxygen oxidoreductase (trans-zeatin-riboside-monophosphate-forming) | O2, oxygen + H+, proton + [Reduced NADPH---hemoprotein reductase] + N6-Prenyladenosine 5'-phosphate → H2O, water + [Oxidized NADPH---hemoprotein reductase] + trans-Zeatin riboside monophosphate | chloroplast | 1.14.13.- | - | -
isopentenyladenosine-5'-monophosphate,NADPH---hemoprotein reductase:oxygen oxidoreductase (trans-zeatin-riboside-monophosphate-forming) (reversible) | H2O, water + [Oxidized NADPH---hemoprotein reductase] + trans-Zeatin riboside monophosphate → O2, oxygen + H+, proton + [Reduced NADPH---hemoprotein reductase] + N6-Prenyladenosine 5'-phosphate | chloroplast | 1.14.13.- | - | -
dimethylallyl-diphosphate:ATP dimethylallyltransferase | Adenosine 5-triphosphate + 4 H+, proton + Dimethylallyl_diphosphate → Diphosphate, Pyrophosphate + N6-Prenyladenosine 5'-triphosphate | chloroplast | 2.5.1.112 | ATBla_1_1G33100 | -
dimethylallyl-diphosphate:ADP dimethylallyltransferase | Adenosine 5-diphosphate + 3 H+, proton + Dimethylallyl_diphosphate → Diphosphate, Pyrophosphate + N6-Prenyladenosine 5'-diphosphate | chloroplast | 2.5.1.112 | ATBla_1_1G33100 | -
trans-Zeatin riboside monophosphate dephosphorylation (reversible) | Orthophosphate + 2 H+, proton + trans-Zeatin riboside → H2O, water + trans-Zeatin riboside monophosphate | chloroplast | - | - | -
trans-Zeatin riboside monophosphate dephosphorylation | H2O, water + trans-Zeatin riboside monophosphate → Orthophosphate + 2 H+, proton + trans-Zeatin riboside | chloroplast | - | - | -
trans-zeatin riboside transporter, precursor for zeatin/cytokininin production | trans-Zeatin riboside [chloroplast] → trans-Zeatin riboside [cytosol] | several | - | - | -

Subsystem: cytokinin biosynthesis